# De Novo Triacylglycerol Biosynthesis TG(14:0/20:4(5Z,8Z,11Z,14Z)/14:1(9Z)) (SMP0151244, PW152913)

Organism: Bos taurus
Category: Metabolite Pathway / Metabolic
Propagated by homology from SMP0016660

## Reactions among these elements
1. Dihydroxyacetone phosphate + NADH => Glycerol 3-phosphate + NAD; catalysed by Glycerol-3-phosphate dehydrogenase [NAD(+)], cytoplasmic (GPD1)
2. Tetradecanoyl-CoA  + Glycerol 3-phosphate => Coenzyme A + LysoPA(14:0/0:0); catalysed by Glycerol-3-phosphate acyltransferase (GNPAT), glycerol-3-phosphate acyltransferase
3. LysoPA(14:0/0:0) + Arachidonyl-CoA => Coenzyme A + PA(14:0/20:4(5Z,8Z,11Z,14Z)); catalysed by 1-Acyl-sn-glycerol-3-phosphate acyltransferase (AGPAT1)
4. PA(14:0/20:4(5Z,8Z,11Z,14Z)) + Water => DG(14:0/20:4(5Z,8Z,11Z,14Z)/0:0) + Phosphate; catalysed by Phosphatidate phosphatase
5. DG(14:0/20:4(5Z,8Z,11Z,14Z)/0:0) + Myristoleoyl-CoA => TG(14:0/20:4(5Z,8Z,11Z,14Z)/14:1(9Z)) + Coenzyme A; catalysed by Diacylglycerol O-acyltransferase

## Proteins
Glycerol-3-phosphate dehydrogenase [NAD(+)], cytoplasmic (GPD1, Q5EA88)

## Metabolites
Arachidonyl-CoA; Coenzyme A; DG(14:0/20:4(5Z,8Z,11Z,14Z)/0:0); Dihydroxyacetone phosphate; Glycerol 3-phosphate; Hydrogen Ion; LysoPA(14:0/0:0); Myristoleoyl-CoA; NAD; NADH; PA(14:0/20:4(5Z,8Z,11Z,14Z)); Phosphate; Tetradecanoyl-CoA ; TG(14:0/20:4(5Z,8Z,11Z,14Z)/14:1(9Z)); Water

## Summary
A triglyceride (TG, triacylglycerol, TAG, or triacylglyceride) is an ester derived from glycerol and three fatty acids. Triglycerides are the main constituents of body fat in humans and other animals, as well as vegetable fat. They are also present in the blood to enable the bidirectional transference of adipose fat and blood glucose from the liver, and are a major component of human skin oils. (Wikipedia) De novo biosynthesis of triglycerides is also known as the phosphatidic acid pathway, and it is mainly associated with the liver and adipose tissue. All membrane-localized enzymes are coloured dark green in the image. First, dihydroxyacetone phosphate (or glycerone phosphate) from glycolysis is used by the cytosolic enzyme glycerol-3-phosphate dehydrogenase [NAD(+)] to synthesize sn-glycerol 3-phosphate. Second, the mitochondrial outer membrane enzyme glycerol-3-phosphate acyltransferase esterifies an acyl-group to the sn-1 position of sn-glycerol 3-phosphate to form 1-acyl-sn-glycerol 3-phosphate (lysophosphatidic acid or LPA). The next three steps are localized to the endoplasmic reticulum membrane. The enzyme 1-acyl-sn-glycerol-3-phosphate acyltransferase converts LPA into phosphatidic acid (1,2-diacyl-sn-glycerol 3-phosphate) by esterifying an acyl-group to the sn-2 position of the glycerol backbone. Next, magnesium-dependent phosphatidate phosphatase catalyzes the conversion of phosphatidic acid into diacylglycerol. Last, the enzyme diacylglycerol O-acyltransferase synthesizes triacylglycerol from diacylglycerol and a fatty acyl-CoA.

## References
PMID 16305752, PMID 16276094, PMID 11860120, PMID 19393038, PMID 11827942, PMID 12077321